One subsystem of Gut microbiome atlas model msp_0654, a genome-scale metabolic model of Firmicutes bacterium CAG:103 (metagenomic species pangenome msp_0654): 6 reactions.
The model file names no subsystems; reactions are grouped by the subsystem or pathway that their identifiers have in BiGG, VMH, KEGG or MetaCyc, so a group may be only a fragment of its pathway.

1. Taurocholate amidohydrolase, EC 3.5.1.24
   H2O + Taurocholate <=> Taurine + Cholate  (cytosol)

2. chenodeoxycholoyltaurine amidohydrolase, EC 3.5.1.24, 3.5.1.74
   H2O + Taurochenodeoxycholate <=> Taurine + Chenodiol  (cytosol)

3. Chenodeoxycholate:CoA ligase (AMP-forming), EC 6.2.1.7
   ATP + CoA + H+ + Chenodiol => PPi + AMP + Chenodeoxycholoyl-CoA  (cytosol)

4. Glycochenodeoxycholate amidohydrolase, EC 3.5.1.24
   H2O + Glycochenodeoxycholate <=> Glycine + Chenodiol  (cytosol)

5. Glycocholate amidohydrolase, EC 3.5.1.24
   H2O + Glycocholate <=> Glycine + Cholate  (cytosol)

6. Cholate:CoA ligase (AMP-forming), EC 6.2.1.7
   ATP + CoA + H+ + Cholate => PPi + AMP + Choloyl-CoA  (cytosol)

Subsystem: Primary bile acid biosynthesis